437897.0 (lanl/friendlyNets): molybdenum cofactor biosynthesis
Organism: Megamonas funiformis
3 reactions and 3 genes.
The model file names no subsystems; reactions are grouped by the subsystem or pathway that their identifiers have in BiGG, VMH, KEGG or MetaCyc, so a group may be only a fragment of its pathway.

reaction | equation | compartment | EC | gene rule | PMID
rxn45425_c0 | A(H2) + S-Adenosyl-L-methionine + GTP <=> 5'-Deoxyadenosine + an oxidized electron carrier + (8S)-3',8-cyclo-7,8-dihydroguanosine 5'-triphosphate + L-Methionine + H+ | cytosol | 4.1.99.22 | QIB59092.1 | -
rxn45996_c0 | H2O + (8S)-3',8-cyclo-7,8-dihydroguanosine 5'-triphosphate <=> 8-amino-2,12,12-trihydroxy-4,4a,5a,6,9,10,11,11a,12,12a-decahydro-[1,3,2]dioxaphosphinino[4',5':5,6]pyrano[3,2-g]pteridine 2-oxide + PPi | cytosol | 4.6.1.17 | QIB59103.1 | -
ATP:molybdopterin adenylyltransferase | Molybdopterin + ATP <=> 5'-O-{[({[(5aR,8R,9aR)-2-amino-4-oxo-6-sulfanyl-7-sulfido-3,5,5a,8,9a,10-hexahydro-4H-pyrano[3,2-g]pteridin-8-yl]methoxy}phosphinato)oxy]phosphinato}adenosine + PPi | cytosol | 2.7.7.75 | QIB61186.1 | -